Anaplerotic Reactions in an organism or community that the file does not name
Subsystem of ModelinRefCondition_fad_c (bgoli/cbmpy-dev), a genome-scale metabolic model of an organism or community that the file does not name. It holds 3 reactions.
The model file names no subsystems; reactions are grouped by the subsystem or pathway that their identifiers have in BiGG, VMH, KEGG or MetaCyc, so a group may be only a fragment of its pathway.

reaction | equation | compartment | EC | gene rule | PMID
phosphoenolpyruvate carboxylase | CO2 + H2O + Phosphoenolpyruvate -> H+ + Phosphate + Oxaloacetate | cytosol | 4.1.1.31 | - | -
inorganic diphosphatase | H2O + Diphosphate -> H+ + 2 Phosphate | cytosol | 3.6.1.1 | - | -
malic enzyme (NAD) | NADP+ + L-Malate -> CO2 + NADPH + Pyruvate | cytosol | 1.1.1.38, 1.1.1.39 | - | -